A KEGG organism pathway
Organism: Syntrophobacter fumaroxidans (Prokaryotes > Bacteria > Thermodesulfobacteriota > Syntrophobacter) (part 2 of 2)
Derived from the reference map by orthology, which does not show that the pathway is active here.

Reaction sequence 15 (genes listed for only part of it)
(2) Precorrin 2 => Precorrin 3A. S-Adenosyl-L-methionine + Precorrin 2 <=> S-Adenosyl-L-homocysteine + Precorrin 3A + H+ (R03948, EC 2.1.1.130). Catalysed by precorrin-2/cobalt-factor-2 C20-methyltransferase: Sfum_2135.
(3) Precorrin 3A => Precorrin 3B. Reaction R05217. No gene is listed for this step.
(4) Precorrin 3B => Precorrin 4. Reaction R05180. No gene is listed for this step.
(5) Precorrin 4 => Precorrin 5. S-Adenosyl-L-methionine + Precorrin 4 <=> S-Adenosyl-L-homocysteine + Precorrin 5 (R05181, EC 2.1.1.133). Catalysed by precorrin-4/cobalt-precorrin-4 C11-methyltransferase: Sfum_2129.
(6) Precorrin 5 => Precorrin 6X. Reaction R05219. No gene is listed for this step.
(7) Precorrin 6X => Precorrin 6Y. Reaction R05150. No gene is listed for this step.
(8) Precorrin 6Y => Precorrin 8X. 2 S-Adenosyl-L-methionine + Precorrin 6Y <=> 2 S-Adenosyl-L-homocysteine + Precorrin 8X + CO2 (R05149, EC 2.1.1.132). Catalysed by precorrin-6B C5,15-methyltransferase / cobalt-precorrin-6B C5,C15-methyltransferase: Sfum_2130.
(9) Precorrin 8X <=> Hydrogenobyrinate (R05177, EC 5.4.99.61). Catalysed by precorrin-8X/cobalt-precorrin-8 methylmutase: Sfum_2136.
(10) Hydrogenobyrinate => Hydrogenobyrinate a,c diamide. Hydrogenobyrinate + 2 L-Glutamine + 2 ATP + 2 H2O <=> Hydrogenobyrinate a,c diamide + 2 Orthophosphate + 2 L-Glutamate + 2 ADP (R05224, EC 6.3.5.9). Catalysed by cobyrinic acid a,c-diamide synthase: Sfum_1740, Sfum_4044.
(11) Hydrogenobyrinate a,c diamide => Cob(II)yrinate a,c diamide. Hydrogenobyrinate a,c diamide + Cobalt ion + ATP + H2O <=> Cob(II)yrinate a,c diamide + Orthophosphate + ADP + H+ (R05227, EC 6.6.1.2). Catalysed by cobaltochelatase CobN: Sfum_0496.

Reaction sequence 16 (genes listed for only part of it)
(1) Sulfur-carrier protein => Adenylyl-[sulfur-carrier protein]. Reaction R07459. No gene is listed for this step.
(2) Adenylyl-[sulfur-carrier protein] => Thiocarboxy-[sulfur-carrier protein]. Reaction R07461. No gene is listed for this step.
(3) New starting compound: L-Tyrosine => Iminoglycine. L-Tyrosine + S-Adenosyl-L-methionine + Reduced acceptor <=> Iminoglycine + 4-Cresol + 5'-Deoxyadenosine + L-Methionine + Acceptor (R10246, EC 4.1.99.19). Catalysed by 2-iminoacetate synthase: Sfum_0842, Sfum_1822, Sfum_1841.
(4) 1-Deoxy-D-xylulose 5-phosphate + Iminoglycine + Thiocarboxy-[sulfur-carrier protein] => 2-[(2R,5Z)-2-Carboxy-4-methylthiazol-5(2H)-ylidene]ethyl phosphate. 1-Deoxy-D-xylulose 5-phosphate + Iminoglycine + Thiocarboxy-[sulfur-carrier protein] <=> 2-[(2R,5Z)-2-Carboxy-4-methylthiazol-5(2H)-ylidene]ethyl phosphate + Sulfur-carrier protein + 2 H2O (R10247, EC 2.8.1.10). Catalysed by thiazole synthase: Sfum_1821.
(5) 2-[(2R,5Z)-2-Carboxy-4-methylthiazol-5(2H)-ylidene]ethyl phosphate => 2-(2-Carboxy-4-methylthiazol-5-yl)ethyl phosphate. Reaction R09977. No gene is listed for this step.
(6) New starting compound: Aminoimidazole ribotide => 4-Amino-2-methyl-5-(phosphooxymethyl)pyrimidine. Aminoimidazole ribotide + S-Adenosyl-L-methionine <=> 4-Amino-2-methyl-5-(phosphooxymethyl)pyrimidine + 5'-Deoxyadenosine + L-Methionine + Formate + CO (R03472, EC 4.1.99.17). Catalysed by phosphomethylpyrimidine synthase: Sfum_2776.
(7) 4-Amino-2-methyl-5-(phosphooxymethyl)pyrimidine => 4-Amino-5-hydroxymethyl-2-methylpyrimidine diphosphate. ATP + 4-Amino-2-methyl-5-(phosphooxymethyl)pyrimidine <=> ADP + 4-Amino-5-hydroxymethyl-2-methylpyrimidine diphosphate (R04509, EC 2.7.4.7). Catalysed by hydroxymethylpyrimidine/phosphomethylpyrimidine kinase: Sfum_1692.
(8) 4-Amino-5-hydroxymethyl-2-methylpyrimidine diphosphate + 2-(2-Carboxy-4-methylthiazol-5-yl)ethyl phosphate => Thiamin monophosphate. 4-Amino-5-hydroxymethyl-2-methylpyrimidine diphosphate + 2-(2-Carboxy-4-methylthiazol-5-yl)ethyl phosphate <=> Thiamin monophosphate + Diphosphate + CO2 (R10712, EC 2.5.1.3). Catalysed by thiamine-phosphate pyrophosphorylase: Sfum_1824, Sfum_3508.
(9) Thiamin monophosphate => Thiamin diphosphate. ATP + Thiamin monophosphate <=> ADP + Thiamin diphosphate (R00617, EC 2.7.4.16). Catalysed by thiamine-monophosphate kinase: Sfum_1693.

Reaction sequence 17
(1) L-Glutamine => Carbamoyl phosphate. 2 ATP + L-Glutamine + HCO3- + H2O <=> 2 ADP + Orthophosphate + L-Glutamate + Carbamoyl phosphate (R00575, EC 6.3.5.5). Catalysed by carbamoyl-phosphate synthase large subunit: Sfum_0008, Sfum_3911; carbamoyl-phosphate synthase small subunit: Sfum_0009.
(2) Carbamoyl phosphate => N-Carbamoyl-L-aspartate. Carbamoyl phosphate + L-Aspartate <=> Orthophosphate + N-Carbamoyl-L-aspartate (R01397, EC 2.1.3.2). Catalysed by aspartate carbamoyltransferase catalytic subunit: Sfum_2090.
(3) N-Carbamoyl-L-aspartate => (S)-Dihydroorotate. (S)-Dihydroorotate + H2O <=> N-Carbamoyl-L-aspartate (R01993, EC 3.5.2.3). Catalysed by dihydroorotase: Sfum_2091.
(4) (S)-Dihydroorotate => Orotate. (S)-Dihydroorotate + NAD+ <=> Orotate + H+ + NADH (R01869, EC 1.3.1.14). Catalysed by dihydroorotate dehydrogenase electron transfer subunit: Sfum_2851; dihydroorotate dehydrogenase (NAD+) catalytic subunit: Sfum_2850.
(5) Orotate + 5-Phospho-alpha-D-ribose 1-diphosphate => Orotidine 5'-phosphate. Orotidine 5'-phosphate + Diphosphate <=> Orotate + 5-Phospho-alpha-D-ribose 1-diphosphate (R01870, EC 2.4.2.10). Catalysed by orotate phosphoribosyltransferase: Sfum_2766.
(6) Orotidine 5'-phosphate => UMP. Orotidine 5'-phosphate <=> UMP + CO2 (R00965, EC 4.1.1.23). Catalysed by orotidine-5'-phosphate decarboxylase: Sfum_1728.

Reaction sequence 18 (genes listed for only part of it)
(1) Malonyl-[acyl-carrier protein] => Malonyl-[acp] methyl ester. Reaction R09543. No gene is listed for this step.
(2) Malonyl-[acp] methyl ester => 3-Ketoglutaryl-[acp] methyl ester. Malonyl-[acp] methyl ester + Malonyl-[acyl-carrier protein] <=> 3-Ketoglutaryl-[acp] methyl ester + CO2 + Acyl-carrier protein (R10115, EC 2.3.1.179, 2.3.1.41). Catalysed by 3-oxoacyl-[acyl-carrier-protein] synthase I: Sfum_2631; 3-oxoacyl-[acyl-carrier-protein] synthase II: Sfum_1375, Sfum_3714.
(3) 3-Ketoglutaryl-[acp] methyl ester => 3-Hydroxyglutaryl-[acp] methyl ester. 3-Ketoglutaryl-[acp] methyl ester + NADPH + H+ <=> 3-Hydroxyglutaryl-[acp] methyl ester + NADP+ (R10116, EC 1.1.1.100). Catalysed by 3-oxoacyl-[acyl-carrier protein] reductase: Sfum_0112, Sfum_1374, Sfum_3717.
(4) 3-Hydroxyglutaryl-[acp] methyl ester => Enoylglutaryl-[acp] methyl ester. 3-Hydroxyglutaryl-[acp] methyl ester <=> Enoylglutaryl-[acp] methyl ester + H2O (R10117, EC 4.2.1.59). Catalysed by 3-hydroxyacyl-[acyl-carrier-protein] dehydratase: Sfum_2630, Sfum_3718, Sfum_3748.
(5) Enoylglutaryl-[acp] methyl ester => Glutaryl-[acp] methyl ester. Reaction R10118. No gene is listed for this step.
(6) Glutaryl-[acp] methyl ester => 3-Ketopimeloyl-[acp] methyl ester. Glutaryl-[acp] methyl ester + Malonyl-[acyl-carrier protein] <=> 3-Ketopimeloyl-[acp] methyl ester + CO2 + Acyl-carrier protein (R10119, EC 2.3.1.179, 2.3.1.41). Catalysed by 3-oxoacyl-[acyl-carrier-protein] synthase I: Sfum_2631; 3-oxoacyl-[acyl-carrier-protein] synthase II: Sfum_1375, Sfum_3714.
(7) 3-Ketopimeloyl-[acp] methyl ester => 3-Hydroxypimeloyl-[acp] methyl ester. 3-Ketopimeloyl-[acp] methyl ester + NADPH + H+ <=> 3-Hydroxypimeloyl-[acp] methyl ester + NADP+ (R10120, EC 1.1.1.100). Catalysed by 3-oxoacyl-[acyl-carrier protein] reductase: Sfum_0112, Sfum_1374, Sfum_3717.
(8) 3-Hydroxypimeloyl-[acp] methyl ester => Enoylpimeloyl-[acp] methyl ester. 3-Hydroxypimeloyl-[acp] methyl ester <=> Enoylpimeloyl-[acp] methyl ester + H2O (R10121, EC 4.2.1.59). Catalysed by 3-hydroxyacyl-[acyl-carrier-protein] dehydratase: Sfum_2630, Sfum_3718, Sfum_3748.
(9) Enoylpimeloyl-[acp] methyl ester => Pimeloyl-[acyl-carrier protein] methyl ester. Reaction R10122. No gene is listed for this step.
(10) Pimeloyl-[acyl-carrier protein] methyl ester => Pimeloyl-[acyl-carrier protein]. Reaction R09725. No gene is listed for this step.

Reaction sequence 19 (genes listed for only part of it)
(1) Chorismate <=> 4-Hydroxybenzoate. Reaction R01302. No gene is listed for this step.
(2) 4-Hydroxybenzoate + all-trans-Polyprenyl diphosphate => 4-Hydroxy-3-polyprenylbenzoate. all-trans-Polyprenyl diphosphate + 4-Hydroxybenzoate <=> 4-Hydroxy-3-polyprenylbenzoate + Diphosphate (R05000, EC 2.5.1.39). Catalysed by 4-hydroxybenzoate polyprenyltransferase: Sfum_0288.
(3) 4-Hydroxy-3-polyprenylbenzoate => 2-Polyprenylphenol. 2-Polyprenylphenol + CO2 <=> 4-Hydroxy-3-polyprenylbenzoate (R04985, EC 4.1.1.98). Catalysed by 4-hydroxy-3-polyprenylbenzoate decarboxylase: Sfum_0287; flavin prenyltransferase: Sfum_3084.
(4) 2-Polyprenylphenol => 2-Polyprenyl-6-hydroxyphenol. Reaction R08768. No gene is listed for this step.
(5) 2-Polyprenyl-6-hydroxyphenol => 2-Polyprenyl-6-methoxyphenol. 2-Polyprenyl-6-hydroxyphenol + S-Adenosyl-L-methionine <=> 2-Polyprenyl-6-methoxyphenol + S-Adenosyl-L-homocysteine (R08769, EC 2.1.1.222). Catalysed by 2-polyprenyl-6-hydroxyphenyl methylase / 3-demethylubiquinone-9 3-methyltransferase: Sfum_3425.
(6) 2-Polyprenyl-6-methoxyphenol => 2-Methoxy-6-all-trans-polyprenyl-1,4-benzoquinol. Reaction R12658. No gene is listed for this step.
(7) 2-Methoxy-6-all-trans-polyprenyl-1,4-benzoquinol => 5-Methoxy-2-methyl-3-(all-trans-polyprenyl)benzene-1,4-diol. S-Adenosyl-L-methionine + 2-Methoxy-6-all-trans-polyprenyl-1,4-benzoquinol <=> S-Adenosyl-L-homocysteine + 5-Methoxy-2-methyl-3-(all-trans-polyprenyl)benzene-1,4-diol (R09737, EC 2.1.1.201). Catalysed by demethylmenaquinone methyltransferase / 2-methoxy-6-polyprenyl-1,4-benzoquinol methylase: Sfum_3273.
(8) 5-Methoxy-2-methyl-3-(all-trans-polyprenyl)benzene-1,4-diol => 3-Demethylubiquinol. Reaction R12067. No gene is listed for this step.
(9) 3-Demethylubiquinol => Ubiquinol. S-Adenosyl-L-methionine + 3-Demethylubiquinol <=> S-Adenosyl-L-homocysteine + Ubiquinol (R12657, EC 2.1.1.64). Catalysed by 2-polyprenyl-6-hydroxyphenyl methylase / 3-demethylubiquinone-9 3-methyltransferase: Sfum_3425.

Reaction sequence 20 (genes listed for only part of it)
(1) D-Erythrose 4-phosphate <=> 4-Phospho-D-erythronate. Reaction R01825. No gene is listed for this step.
(2) 4-Phospho-D-erythronate <=> 2-Oxo-3-hydroxy-4-phosphobutanoate. Reaction R04210. No gene is listed for this step.
(3) 2-Oxo-3-hydroxy-4-phosphobutanoate <=> O-Phospho-4-hydroxy-L-threonine. O-Phospho-4-hydroxy-L-threonine + 2-Oxoglutarate <=> 2-Oxo-3-hydroxy-4-phosphobutanoate + L-Glutamate (R05085, EC 2.6.1.52). Catalysed by phosphoserine aminotransferase: Sfum_2083.
(4) O-Phospho-4-hydroxy-L-threonine => 2-Amino-3-oxo-4-phosphonooxybutyrate. O-Phospho-4-hydroxy-L-threonine + NAD+ <=> 2-Amino-3-oxo-4-phosphonooxybutyrate + NADH + H+ (R05681, EC 1.1.1.262). Catalysed by 4-hydroxythreonine-4-phosphate dehydrogenase: Sfum_1601.
(5) 2-Amino-3-oxo-4-phosphonooxybutyrate => 3-Amino-2-oxopropyl phosphate. 2-Amino-3-oxo-4-phosphonooxybutyrate <=> 3-Amino-2-oxopropyl phosphate + CO2 (R07406, EC 1.1.1.262). Catalysed by 4-hydroxythreonine-4-phosphate dehydrogenase: Sfum_1601.
(6) 3-Amino-2-oxopropyl phosphate => Pyridoxine phosphate. 3-Amino-2-oxopropyl phosphate + 1-Deoxy-D-xylulose 5-phosphate <=> Pyridoxine phosphate + Orthophosphate + 2 H2O (R05838, EC 2.6.99.2). Catalysed by pyridoxine 5-phosphate synthase: Sfum_2166.
(7) Pyridoxine phosphate => Pyridoxal phosphate. Reaction R00278. No gene is listed for this step.

Further reactions
  L-Glutamate => L-Glutamyl-tRNA(Glu). tRNA(Glu) + L-Glutamate + ATP <=> L-Glutamyl-tRNA(Glu) + Diphosphate + AMP (R05578, EC 6.1.1.17). Catalysed by glutamyl-tRNA synthetase: Sfum_1366.
  1,4-Dihydroxy-2-naphthoate + all-trans-Polyprenyl diphosphate => Demethylmenaquinol. all-trans-Polyprenyl diphosphate + 1,4-Dihydroxy-2-naphthoate <=> Demethylmenaquinol + Diphosphate + CO2 (R10757, EC 2.5.1.74). Catalysed by 1,4-dihydroxy-2-naphthoate polyprenyltransferase: Sfum_0412.
  Demethylmenaquinol => Menaquinol. Demethylmenaquinol + S-Adenosyl-L-methionine <=> Menaquinol + S-Adenosyl-L-homocysteine (R09736, EC 2.1.1.163). Catalysed by demethylmenaquinone methyltransferase / 2-methoxy-6-polyprenyl-1,4-benzoquinol methylase: Sfum_3273.
  D-Mannose 1-phosphate => GDP-mannose. GTP + D-Mannose 1-phosphate <=> Diphosphate + GDP-mannose (R00885, EC 2.7.7.13). Catalysed by mannose-1-phosphate guanylyltransferase: Sfum_0531.
  6-(Hydroxymethyl)-7,8-dihydropterin => Dihydropteroate. 6-(Hydroxymethyl)-7,8-dihydropterin + 4-Aminobenzoate <=> Dihydropteroate + H2O (R03066, EC 2.5.1.15). Catalysed by dihydropteroate synthase: Sfum_0550.
  6-Hydroxymethyl-7,8-dihydropterin diphosphate => Dihydropteroate. 6-Hydroxymethyl-7,8-dihydropterin diphosphate + 4-Aminobenzoate <=> Diphosphate + Dihydropteroate (R03067, EC 2.5.1.15). Catalysed by dihydropteroate synthase: Sfum_0550.
  Dihydropteroate => Dihydrofolate. ATP + Dihydropteroate + L-Glutamate <=> ADP + Orthophosphate + Dihydrofolate (R02237, EC 6.3.2.12, 6.3.2.17). Catalysed by dihydrofolate synthase / folylpolyglutamate synthase: Sfum_1671.
  UDP-glucose => UDP-glucuronate. UDP-glucose + H2O + 2 NAD+ <=> UDP-glucuronate + 2 NADH + 2 H+ (R00286, EC 1.1.1.22). Catalysed by UDPglucose 6-dehydrogenase: Sfum_3370.
  GTP => (8S)-3',8-Cyclo-7,8-dihydroguanosine 5'-triphosphate. GTP + S-Adenosyl-L-methionine + Reduced acceptor <=> (8S)-3',8-Cyclo-7,8-dihydroguanosine 5'-triphosphate + 5'-Deoxyadenosine + L-Methionine + Acceptor (R09394, EC 4.1.99.22). Catalysed by GTP 3',8-cyclase: Sfum_1905.
  (8S)-3',8-Cyclo-7,8-dihydroguanosine 5'-triphosphate => Precursor Z. (8S)-3',8-Cyclo-7,8-dihydroguanosine 5'-triphosphate + H2O <=> Precursor Z + Diphosphate (R11372, EC 4.6.1.17). Catalysed by cyclic pyranopterin monophosphate synthase: Sfum_2612.
  Adenylated molybdopterin => Molybdoenzyme molybdenum cofactor. Adenylated molybdopterin + Molybdate <=> Molybdoenzyme molybdenum cofactor + AMP + H2O (R09735, EC 2.10.1.1). Catalysed by molybdopterin molybdotransferase: Sfum_0615, Sfum_1700, Sfum_3076.
  8-Amino-7-(carboxyamino)nonanoate => Dethiobiotin. 8-Amino-7-(carboxyamino)nonanoate + ATP <=> Dethiobiotin + ADP + Orthophosphate (R12934, EC 6.3.3.3). Catalysed by dethiobiotin synthetase: Sfum_3711.
  Chorismate => 4-Amino-4-deoxychorismate. Chorismate + L-Glutamine <=> 4-Amino-4-deoxychorismate + L-Glutamate (R01716, EC 2.6.1.85). Catalysed by para-aminobenzoate synthetase component II: Sfum_3710; para-aminobenzoate synthetase component I: Sfum_3709.
  4-Amino-4-deoxychorismate => 4-Aminobenzoate. 4-Amino-4-deoxychorismate <=> 4-Aminobenzoate + Pyruvate (R05553, EC 4.1.3.38). Catalysed by 4-amino-4-deoxychorismate lyase: Sfum_3207.
  Phylloquinone => Phylloquinol. Phylloquinone + NADH + H+ <=> Phylloquinol + NAD+ (R03816, EC 1.6.5.2). Catalysed by NAD(P)H dehydrogenase (quinone): Sfum_2320; NAD(P)H dehydrogenase (quinone): Sfum_3387.
  GTP => 7,8-Dihydroneopterin 3'-triphosphate. GTP + H2O <=> 7,8-Dihydroneopterin 3'-triphosphate + Formate (R00424, EC 3.5.4.16). Catalysed by GTP cyclohydrolase IB: Sfum_4100.
  7,8-Dihydroneopterin 3'-triphosphate => 6-Pyruvoyltetrahydropterin. 7,8-Dihydroneopterin 3'-triphosphate <=> 6-Pyruvoyltetrahydropterin + Triphosphate (R04286, EC 4.2.3.12). Catalysed by 6-pyruvoyltetrahydropterin/6-carboxytetrahydropterin synthase: Sfum_0003, Sfum_1986.
  4-Methyl-5-(2-phosphooxyethyl)thiazole + 4-Amino-5-hydroxymethyl-2-methylpyrimidine diphosphate => Thiamin monophosphate. 4-Amino-5-hydroxymethyl-2-methylpyrimidine diphosphate + 4-Methyl-5-(2-phosphooxyethyl)thiazole <=> Diphosphate + Thiamin monophosphate (R03223, EC 2.5.1.3). Catalysed by thiamine-phosphate pyrophosphorylase: Sfum_1824, Sfum_3508.
  Menaquinone => Menaquinol. Menaquinone + H+ + NADH <=> Menaquinol + NAD+ (R02964, EC 1.6.5.2). Catalysed by NAD(P)H dehydrogenase (quinone): Sfum_2320; NAD(P)H dehydrogenase (quinone): Sfum_3387.
  NAD+ => NADP+. ATP + NAD+ <=> ADP + NADP+ (R00104, EC 2.7.1.23). Catalysed by NAD+ kinase: Sfum_0718.
  6-Hydroxymethyl-7,8-dihydropterin diphosphate => N-[(7,8-Dihydropterin-6-yl)methyl]-4-(beta-D-ribofuranosyl)aniline 5'-phosphate. 6-Hydroxymethyl-7,8-dihydropterin diphosphate + 4-(beta-D-Ribofuranosyl)aniline 5'-phosphate <=> N-[(7,8-Dihydropterin-6-yl)methyl]-4-(beta-D-ribofuranosyl)aniline 5'-phosphate + Diphosphate (R10339, EC 2.5.1.105). Catalysed by 7,8-dihydropterin-6-yl-methyl-4-(beta-D-ribofuranosyl)aminobenzene 5'-phosphate synthase: Sfum_2078, Sfum_3609.
  Tetrahydrofolate <=> THF-L-glutamate. ATP + Tetrahydrofolate + L-Glutamate <=> ADP + Orthophosphate + THF-L-glutamate (R00942, EC 6.3.2.17). Catalysed by dihydrofolate synthase / folylpolyglutamate synthase: Sfum_1671.
  UDP-glucuronate <=> UDP-D-galacturonate (R01385, EC 5.1.3.6). Catalysed by UDP-glucuronate 4-epimerase: Sfum_0179.
  4-Amino-5-hydroxymethyl-2-methylpyrimidine => 4-Amino-2-methyl-5-(phosphooxymethyl)pyrimidine. ATP + 4-Amino-5-hydroxymethyl-2-methylpyrimidine <=> ADP + 4-Amino-2-methyl-5-(phosphooxymethyl)pyrimidine (R03471, EC 2.7.1.49). Catalysed by hydroxymethylpyrimidine/phosphomethylpyrimidine kinase: Sfum_1692.
  5-(2-Hydroxyethyl)-4-methylthiazole => 4-Methyl-5-(2-phosphooxyethyl)thiazole. ATP + 5-(2-Hydroxyethyl)-4-methylthiazole <=> ADP + 4-Methyl-5-(2-phosphooxyethyl)thiazole (R04448, EC 2.7.1.50). Catalysed by hydroxyethylthiazole kinase: Sfum_3507.
  Enzyme N6-(dihydrolipoyl)lysine <=> Enzyme N6-(lipoyl)lysine. Enzyme N6-(dihydrolipoyl)lysine + NAD+ <=> Enzyme N6-(lipoyl)lysine + NADH + H+ (R07618, EC 1.8.1.4). Catalysed by dihydrolipoyl dehydrogenase: Sfum_2645, Sfum_3549.
  L-Methionine => S-Adenosyl-L-methionine. Orthophosphate + Diphosphate + S-Adenosyl-L-methionine <=> ATP + L-Methionine + H2O (R00177, EC 2.5.1.6). Catalysed by S-adenosylmethionine synthetase: Sfum_0367.
  Nicotinamide => Nicotinate. Nicotinamide + H2O <=> Nicotinate + Ammonia (R01268, EC 3.5.1.19). Catalysed by nicotinamidase/pyrazinamidase: Sfum_2603.
  Nicotinate => Nicotinate D-ribonucleotide. Nicotinate D-ribonucleotide + Diphosphate + ADP + Orthophosphate <=> Nicotinate + 5-Phospho-alpha-D-ribose 1-diphosphate + ATP + H2O + H+ (R01724, EC 6.3.4.21). Catalysed by nicotinate phosphoribosyltransferase: Sfum_2602.
  Cob(I)alamin => Cobamide coenzyme. ATP + Cob(I)alamin <=> Triphosphate + Cobamide coenzyme (R01492, EC 2.5.1.17). Catalysed by cob(I)alamin adenosyltransferase: Sfum_1759; cob(I)alamin adenosyltransferase: Sfum_1039, Sfum_2669.
  L-Cysteine => [Enzyme]-S-sulfanylcysteine. [Enzyme]-cysteine + L-Cysteine <=> [Enzyme]-S-sulfanylcysteine + L-Alanine (R07460, EC 2.8.1.7). Catalysed by cysteine desulfurase: Sfum_2683, Sfum_2808.
  THF-polyglutamate <=> THF-polyglutamate. ATP + THF-polyglutamate(n) + L-Glutamate <=> ADP + Orthophosphate + THF-polyglutamate(n+1) (R04241, EC 6.3.2.17). Catalysed by dihydrofolate synthase / folylpolyglutamate synthase: Sfum_1671.

Other genes on the map
  Sfum_0053: 2-amino-4-hydroxy-6-hydroxymethyldihydropteridine pyrophosphokinase [K00950; EC 2.7.6.3]

This pathway is Biosynthesis of cofactors - Syntrophobacter fumaroxidans.
KEGG pathway sfu01240

Modules complete in this genome
  Adenine ribonucleotide biosynthesis, IMP => ADP,ATP (M00049)
  Pyrimidine ribonucleotide biosynthesis, UMP => UDP/UTP,CDP/CTP (M00052)
  C1-unit interconversion, prokaryotes (M00140)
  C1-unit interconversion, eukaryotes (M00141)
  NAD biosynthesis, aspartate => quinolinate => NAD (M00115)
  Pantothenate biosynthesis, valine/L-aspartate => pantothenate (M00119)
  Coenzyme A biosynthesis, pantothenate => CoA (M00120)
  Biotin biosynthesis, pimeloyl-ACP/CoA => biotin (M00123)
  Heme biosynthesis, archaea, siroheme => heme (M00847)
  Lipoic acid biosynthesis, plants and bacteria, octanoyl-ACP => dihydrolipoyl-E2/H (M00881)
  Menaquinone biosynthesis, futalosine pathway (M00930)
